One subsystem of AGORA2 Escherichia coli DEC6D, a genome-scale metabolic model of Escherichia coli DEC6D, version 2.01: 5 reactions and 5 genes.

1. Propanoate:CoA ligase (AMP-forming) irreversible
   ATP + H+ + Propionate → Propinol adenylate + Diphosphate  (cytosol)
   Genes: BC03_RS01455 or WP_000078239.1

2. Propinol Adenylate:Coa Ligase (AMP-Forming) Ec:6.2.1.17 Ec:6.2.1.1
   Propinol adenylate + CoA ⇌ AMP + H+ + Propanoyl-CoA  (cytosol)
   Genes: WP_000078239.1 or BC03_RS01455
   MetaNetX MNXR5630

3. ATP:(R)-Glycerate 3-Phosphotransferase Ec:2.7.1.31
   ATP + D-glycerate → 3-Phospho-D-glycerate + ADP + H+  (cytosol)
   Genes: BC03_RS13565 or BC03_RS09445
   MetaNetX MNXR2756

4. Isocitrate:NADP+ Oxidoreductase (Decarboxylating) Ec:1.1.1.42
   Isocitrate + NADP+ ⇌ oxalatosuccinate(3-) + H+ + NADPH  (cytosol)
   Genes: BC03_RS15925
   KEGG R01899; MetaNetX MNXR105340

5. Oxalosuccinate:NADP+ Oxidoreductase (Decarboxylating) Ec:1.1.1.42
   oxalatosuccinate(3-) + H+ → 2-Oxoglutarate + CO2  (cytosol)
   Genes: BC03_RS15925
   KEGG R00268; MetaNetX MNXR105305

Subsystem: Unassigned